One subsystem of AAA027E14Balanced (celawson87/reverseEcology), a genome-scale metabolic model of an organism or community that the file does not name: 3 reactions and 3 genes.

1. 1-(5-Phosphoribosyl)-5-amino-4-carboxyimidazole:L-aspartate ligase, EC 6.3.2.6
   ATP + L-Aspartate + 5'-Phosphoribosyl-4-carboxy-5-aminoimidazole => 2 H+ + Phosphate + ADP + SAICAR  (cytoplasm)
   Genes: AAA027E14_AnnotatedGenome.CDS.556

2. 5'-Phosphoribosylformylglycinamide:L-glutamine amido-ligase, EC 6.3.5.3
   H2O + ATP + L-Glutamine + N-Formyl-GAR => H+ + Phosphate + ADP + L-Glutamate + 5'-Phosphoribosylformylglycinamidine  (cytoplasm)
   Genes: unknown genes and AAA027E14_AnnotatedGenome.CDS.1351

3. 5-Phospho-D-ribosylamine:glycine ligase (ADP-forming), EC 6.3.4.13
   ATP + Glycine + 5-Phosphoribosylamine => H+ + Phosphate + ADP + GAR  (cytoplasm)
   Genes: AAA027E14_AnnotatedGenome.CDS.1348

Subsystem: De Novo Purine Biosynthesis